Path2Models BMID000000140927: Glucosinolate biosynthesis
Organism: Streptococcus pyogenes serotype M2 (strain MGAS10270)
3 reactions and 3 genes.
The model assigns no subsystems; reactions are grouped by the KEGG pathway of their KEGG reaction, so a group may be only a fragment of its pathway. Arrows are two-way because the pipeline did not curate directions.

- 3-methyl-2-oxobutanoate + L-glutamate ⇌ L-valine zwitterion + 2-oxoglutarate in the intracellular. L-Valine:2-oxoglutarate aminotransferase (EC 2.6.1.42, 2.6.1.6), encoded by MGAS10270_Spy0772 or MGAS10270_Spy1581 or MetaCyc_GHYF_824_MONOMER.
- 2-oxoglutarate + L-isoleucine zwitterion ⇌ (S)-3-methyl-2-oxovalerate + L-glutamate in the intracellular. L-Isoleucine:2-oxoglutarate aminotransferase (EC 2.6.1.42, 2.6.1.67), encoded by MGAS10270_Spy0772 or MetaCyc_GHYF_824_MONOMER.
- 4-methyl-2-oxopentanoate + L-glutamate ⇌ L-leucine zwitterion + 2-oxoglutarate in the intracellular. L-Leucine:2-oxoglutarate aminotransferase (EC 2.6.1.42, 2.6.1.6, 2.6.1.67), encoded by MGAS10270_Spy0772 or MetaCyc_GHYF_824_MONOMER.